One subsystem of Published model iVM679, a genome-scale metabolic model of an organism that the file does not name: 1 reaction.
The model file names no subsystems; reactions are grouped by the subsystem or pathway that their identifiers have in BiGG, VMH, KEGG or MetaCyc, so a group may be only a fragment of its pathway.

1. dihydroorotic acid dehydrogenase (menaquinone 6), EC 1.3.3.1
   dhor-S + mqn6 <=> mql6 + orot  (cytoplasm)

Subsystem: UTP/CTP de novo Synthesis